Pathway: Mismatch repair - Limosilactobacillus reuteri subsp. reuteri DSM 20016
KEGG pathway lre03430
Organism: Limosilactobacillus reuteri subsp. reuteri DSM 20016 (Prokaryotes > Bacteria > Bacilli > Limosilactobacillus)
Projected from a reference pathway through KEGG orthologs, so not all of it need apply to this organism.
Class: Genetic Information Processing > Replication and repair

[Genes]
* Lreu_0525: DNA mismatch repair protein MutS [K03555]
* Lreu_0538: MutS2 family protein [K07456]
* Lreu_0526: DNA mismatch repair protein MutL [K03572]
* Lreu_1445: ATP-dependent DNA helicase PcrA [K03657; EC 5.6.2.4]
* Lreu_1625: Superfamily I DNA and RNA helicase-like protein [K03657; EC 5.6.2.4]
* Lreu_0201: Superfamily I DNA and RNA helicase-like protein [K03657; EC 5.6.2.4]
* Lreu_1183: Exodeoxyribonuclease VII large subunit [K03601; EC 3.1.11.6]
* Lreu_1182: Exodeoxyribonuclease VII small subunit [K03602; EC 3.1.11.6]
* Lreu_0008: single-strand binding protein [K03111]
* Lreu_0750: DNA polymerase III catalytic subunit, DnaE type [K02337; EC 2.7.7.7]
* Lreu_0694: DNA polymerase III catalytic subunit, PolC type [K03763; EC 2.7.7.7]
* Lreu_0002: DNA polymerase III, beta subunit [K02338; EC 2.7.7.7]
* Lreu_0326: DNA polymerase III, subunits gamma and tau [K02343; EC 2.7.7.7]
* Lreu_0646: DNA polymerase III, delta subunit [K02340; EC 2.7.7.7]
* Lreu_0332: DNA polymerase III, delta prime subunit [K02341; EC 2.7.7.7]
* Lreu_0402: Exonuclease, RNase T and DNA polymerase III [K02342; EC 2.7.7.7]
* Lreu_1444: DNA ligase, NAD-dependent [K01972; EC 6.5.1.2]
